1280954.3 (emmamglass/ProbioticsAndWomensHealth): Transport
Organism: Hyphomonas polymorpha PS728
36 reactions.
The model file names no subsystems; reactions are grouped by the subsystem or pathway that their identifiers have in BiGG, VMH, KEGG or MetaCyc, so a group may be only a fragment of its pathway.

1. Biotin ABC transporter
   BIOT [extracellular] + H2O [extracellular] + ATP [cytosol] => ADP [cytosol] + Phosphate [cytosol] + H+ [cytosol] + BIOT [cytosol]

2. Rxnbwi-115367.Ce
   Co2+ [extracellular] + H2O [extracellular] + ATP [cytosol] <=> ADP [cytosol] + Phosphate [cytosol] + H+ [cytosol] + Co2+ [cytosol]

3. Abc-Type Manganese Permease Complex, EC 3.6.3.35, 3.A.1.15.-, 7.2.2.c
   Mn2+ [extracellular] + H2O [extracellular] + ATP [cytosol] <=> Mn2+ [cytosol] + ADP [cytosol] + Phosphate [cytosol] + H+ [cytosol]

4. calcium efflux  via ABC system, EC 3.6.3.-, 3.6.3.8, 7.2.2.h
   Ca2+ [extracellular] + H2O [extracellular] + ATP [cytosol] <=> Ca2+ [cytosol] + ADP [cytosol] + Phosphate [cytosol] + H+ [cytosol]

5. Mg2+-Importing Atpase, EC 3.6.3.2, 7.2.2.m
   Mg [extracellular] + H2O [extracellular] + ATP [cytosol] => ADP [cytosol] + Phosphate [cytosol] + H+ [cytosol] + Mg [cytosol]

6. Cotransport of L-histidine and H+
   2 H+ [extracellular] + 2 L-Histidine [extracellular] <=> 2 H+ [cytosol] + 2 L-Histidine [cytosol]

7. Folate Transport (Plasma Membrane)
   Folate [extracellular] <=> Folate [cytosol]

8. Pyridoxine active transporter
   Pyridoxol [extracellular] + H2O [cytosol] + ATP [cytosol] => ADP [cytosol] + Phosphate [cytosol] + H+ [cytosol] + Pyridoxol [cytosol]

9. Phosphate-Transporting Atpase, EC 3.6.3.27, 3.A.1.7.-, 7.3.2.1
   Phosphate [extracellular] + H2O [extracellular] + ATP [cytosol] => ADP [cytosol] + 2 Phosphate [cytosol] + H+ [cytosol]

10. Nicotinamide Transport
   Nicotinamide [extracellular] <=> Nicotinamide [cytosol]

11. Cotransport of L-leucine and H+
   2 L-Leucine [extracellular] + 2 H+ [extracellular] <=> 2 H+ [cytosol] + 2 L-Leucine [cytosol]

12. Cotransport of L-phenylalanine and H+
   2 L-Phenylalanine [extracellular] + 2 H+ [extracellular] <=> 2 L-Phenylalanine [cytosol] + 2 H+ [cytosol]

13. Nonpolar-Amino-Acid-Transporting Atpase, EC 3.6.3.22
   L-Proline [extracellular] + H2O [extracellular] + ATP [cytosol] => ADP [cytosol] + Phosphate [cytosol] + H+ [cytosol] + L-Proline [cytosol]

14. Nonpolar-Amino-Acid-Transporting Atpase, EC 3.6.3.22
   L-Valine [extracellular] + H2O [extracellular] + ATP [cytosol] => ADP [cytosol] + Phosphate [cytosol] + H+ [cytosol] + L-Valine [cytosol]

15. deoxycytidine transport via diffusion (extracellular to periplasm)
   Deoxycytidine [extracellular] <=> Deoxycytidine [cytosol]

16. Thiamine Transport Via Abc System, EC 7.6.2.p
   Thiamin [extracellular] + H2O [extracellular] + ATP [cytosol] => ADP [cytosol] + Phosphate [cytosol] + H+ [cytosol] + Thiamin [cytosol]

17. Riboflavin permease
   Riboflavin [extracellular] <=> Riboflavin [cytosol]

18. Nonpolar-Amino-Acid-Transporting Atpase, EC 3.6.3.22
   L-Tryptophan [extracellular] + H2O [extracellular] + ATP [cytosol] => ADP [cytosol] + Phosphate [cytosol] + L-Tryptophan [cytosol] + H+ [cytosol]

19. Light_rxn_2
   3 ADP [cytosol] + 3 Phosphate [extracellular] + 14 H+ [extracellular] <=> 3 H2O [cytosol] + 3 ATP [cytosol] + 11 H+ [cytosol]

20. Cotransport of L-methionine and H+
   2 L-Methionine [extracellular] + 2 H+ [extracellular] <=> 2 L-Methionine [cytosol] + 2 H+ [cytosol]

21. Light_rxn_1
   2 NADPH [cytosol] + O2 [cytosol] + 14 H+ [cytosol] => 2 H2O [extracellular] + 2 NADP [cytosol] + 12 H+ [extracellular]

22. adenosine transport via diffusion (extracellular to periplasm)
   Adenosine [extracellular] <=> Adenosine [cytosol]

23. K(+)-Importing Atpase, EC 3.6.3.10, 3.6.3.12, 7.2.2.d
   H2O [extracellular] + ATP [cytosol] + K+ [extracellular] <=> ADP [cytosol] + Phosphate [cytosol] + H+ [cytosol] + K+ [cytosol]

24. Chloride/Proton Antiport
   2 Cl- [extracellular] + H+ [extracellular] <=> H+ [cytosol] + 2 Cl- [cytosol]

25. ATP phosphohydrolase (polar-amino-acid-importing), EC 3.6.3.21
   H2O [extracellular] + ATP [cytosol] + L-Tyrosine [extracellular] => ADP [cytosol] + Phosphate [cytosol] + H+ [cytosol] + L-Tyrosine [cytosol]

26. sodium independent glutamine/arginine exchange
   L-Arginine [extracellular] + L-Glutamine [extracellular] <=> L-Arginine [cytosol] + L-Glutamine [cytosol]

27. aspartate-glutamate peroxisomal shuttle
   L-Glutamate [extracellular] + L-Aspartate [extracellular] <=> L-Glutamate [cytosol] + L-Aspartate [cytosol]

28. Cotransport of L-cysteine and H+
   2 H+ [extracellular] + 2 L-Cysteine [extracellular] <=> 2 H+ [cytosol] + 2 L-Cysteine [cytosol]

29. glucose transport via diffusion (extracellular to periplasm)
   D-Glucose [extracellular] <=> D-Glucose [cytosol]

30. L-threonine transport via diffusion (extracellular to periplasm)
   L-Threonine [extracellular] <=> L-Threonine [cytosol]

31. L-isoleucine transport via diffusion (extracellular to periplasm)
   L-Isoleucine [extracellular] <=> L-Isoleucine [cytosol]

32. L-lysine transport via diffusion (extracellular to periplasm)
   L-Lysine [extracellular] <=> L-Lysine [cytosol]

33. Cotransport of L-alanine and H+
   2 L-Alanine [extracellular] + 2 H+ [extracellular] <=> 2 L-Alanine [cytosol] + 2 H+ [cytosol]

34. Trans-Rxnbwi-115362.Ce.Maizeexp.Asn_Asn
   L-Asparagine [extracellular] <=> L-Asparagine [cytosol]

35. Cotransport of L-glycine and H+
   2 Glycine [extracellular] + 2 H+ [extracellular] <=> 2 Glycine [cytosol] + 2 H+ [cytosol]

36. Cotransport of L-serine and H+
   2 L-Serine [extracellular] + 2 H+ [extracellular] <=> 2 L-Serine [cytosol] + 2 H+ [cytosol]